Butanoate metabolism in Pseudomonas aeruginosa
Subsystem of Pseudomonas_aeruginosa_X78812_SEED_model (liaochen1988/Source_code_for_Pseudomonas_Metabolomics_Paper), a genome-scale metabolic model of Pseudomonas aeruginosa. It holds 3 reactions and 9 genes.
The model file names no subsystems; reactions are grouped by the subsystem or pathway that their identifiers have in BiGG, VMH, KEGG or MetaCyc, so a group may be only a fragment of its pathway.

1. R Butane 2 3 diol NAD oxidoreductase (rxn02112_c0), EC 1.1.1.4
   NAD + BDOH ⇌ NADH + H+ + ACTN  (cytosol_0)
   Genes: fig|287.6638.peg.835

2. Acetoin racemase (rxn02115_c0), EC 5.1.2.4
   ACTN ⇌ (S)-Acetoin  (cytosol_0)
   Genes: fig|287.6638.peg.647

3. Acetoacetate:CoA ligase (AMP-forming) (rxn00988_c0), EC 6.2.1.16
   ATP + CoA + Acetoacetate → PPi + AMP + H+ + Acetoacetyl-CoA  (cytosol_0)
   Genes: fig|287.6638.peg.3139 or (fig|287.6638.peg.2511 and (fig|287.6638.peg.3544 or fig|287.6638.peg.1721 or fig|287.6638.peg.1135 or fig|287.6638.peg.1720 or fig|287.6638.peg.3203))

Genes: fig|287.6638.peg.835, fig|287.6638.peg.647, fig|287.6638.peg.3139, fig|287.6638.peg.2511, fig|287.6638.peg.3544, fig|287.6638.peg.1721, fig|287.6638.peg.1135, fig|287.6638.peg.1720, fig|287.6638.peg.3203